Butirosin and neomycin biosynthesis in Helicobacter pylori (strain SouthAfrica7)
Subsystem of Path2Models BMID000000142827, a genome-scale metabolic model of Helicobacter pylori (strain SouthAfrica7). It holds 1 reaction and 1 gene.
The model assigns no subsystems; reactions are grouped by the KEGG pathway of their KEGG reaction, so a group may be only a fragment of its pathway. Arrows are two-way because the pipeline did not curate directions.

1. ATP:D-glucose 6-phosphotransferase (MNXR2720_i), EC 2.7.1.1, 2.7.1.2
   H(+) + beta-D-glucose 6-phosphate(2-) + ADP <=> ATP + D-glucopyranose  (intracellular)
   Genes: HPSA_05360